One subsystem of EMBL GEMs Mogibacterium timidum ATCC 33093, a genome-scale metabolic model of Mogibacterium timidum ATCC 33093: 33 reactions and 15 genes.
The model file names no subsystems; reactions are grouped by the subsystem or pathway that their identifiers have in BiGG, VMH, KEGG or MetaCyc, so a group may be only a fragment of its pathway.

1. Acetoacetate transport via proton symport
   Acetoacetate [extracellular space] + H+ [extracellular space] <=> Acetoacetate [cytosol] + H+ [cytosol]

2. Acetaldehyde reversible transport
   Acetaldehyde [extracellular space] <=> Acetaldehyde [cytosol]
   Genes: none (spontaneous)

3. L alanine reversible transport via proton symport
   L-Alanine [extracellular space] + H+ [extracellular space] <=> L-Alanine [cytosol] + H+ [cytosol]
   Genes: HMPREF0581_RS03755 or HMPREF0581_RS00330 or HMPREF0581_RS03095

4. Alanine-Sodium symporter
   L-Alanine [extracellular space] + Sodium [extracellular space] => L-Alanine [cytosol] + Sodium [cytosol]
   Genes: HMPREF0581_RS03095

5. D arabinose reversible transport
   D Arabinose [extracellular space] <=> D Arabinose [cytosol]

6. L arganine reversible transport via proton symport
   L-Arginine [extracellular space] + H+ [extracellular space] => L-Arginine [cytosol] + H+ [cytosol]

7. Butyrate transport via proton symport, reversible
   Butyrate (n-C4:0) [extracellular space] + H+ [extracellular space] <=> Butyrate (n-C4:0) [cytosol] + H+ [cytosol]

8. Benzoate transport (diffusion)
   Benzoate [extracellular space] <=> Benzoate [cytosol]
   Genes: none (spontaneous)

9. Lysine/Cadaverine antiporter
   1,5-Diaminopentane [cytosol] + H+ [extracellular space] + L-Lysine [extracellular space] => H+ [cytosol] + L-Lysine [cytosol] + 1,5-Diaminopentane [extracellular space]

10. LYStiDF
   L-Lysine [extracellular space] <=> L-Lysine [cytosol]

11. Choline transport via proton symport
   Choline [extracellular space] + H+ [extracellular space] <=> Choline [cytosol] + H+ [cytosol]
   Genes: HMPREF0581_RS00995

12. CO2 transporter via diffusion
   CO2 [extracellular space] <=> CO2 [cytosol]
   Genes: none (spontaneous)

13. M-diaminopimelic acid ABC transport
   ATP [cytosol] + H2O [cytosol] + Meso-2,6-Diaminoheptanedioate [extracellular space] => Meso-2,6-Diaminoheptanedioate [cytosol] + ADP [cytosol] + H+ [cytosol] + Phosphate [cytosol]

14. D lactate transport via proton symport
   H+ [extracellular space] + D-Lactate [extracellular space] <=> H+ [cytosol] + D-Lactate [cytosol]
   Genes: HMPREF0581_RS01610

15. Ethanolamine transport via diffusion  extracellular
   Ethanolamine [extracellular space] <=> Ethanolamine [cytosol]

16. Glycolate transport via proton symport, reversible
   Glycolate [extracellular space] + H+ [extracellular space] <=> Glycolate [cytosol] + H+ [cytosol]

17. Glycine reversible transport via proton symport
   Glycine [extracellular space] + H+ [extracellular space] <=> Glycine [cytosol] + H+ [cytosol]
   Genes: HMPREF0581_RS00330 or HMPREF0581_RS03095

18. Guanine reversible transport via proton symport
   Guanine [extracellular space] + H+ [extracellular space] => Guanine [cytosol] + H+ [cytosol]
   Genes: HMPREF0581_RS04190

19. H2O transport via diffusion
   H2O [extracellular space] <=> H2O [cytosol]
   Genes: none (spontaneous)

20. H2St
   Hydrogen sulfide [extracellular space] <=> Hydrogen sulfide [cytosol]
   Genes: none (spontaneous)

21. Hypoxanthine reversible transport via proton symport
   H+ [extracellular space] + Hypoxanthine [extracellular space] => H+ [cytosol] + Hypoxanthine [cytosol]
   Genes: HMPREF0581_RS04190

22. Potassium reversible transport  via proton symport
   H+ [extracellular space] + Potassium [extracellular space] => H+ [cytosol] + Potassium [cytosol]
   Genes: HMPREF0581_RS05365 or HMPREF0581_RS02945

23. L lactate reversible transport via proton symport
   H+ [extracellular space] + L-Lactate [extracellular space] <=> H+ [cytosol] + L-Lactate [cytosol]
   Genes: HMPREF0581_RS01610

24. Sodium proton antiporter  HNA is 11
   Sodium [cytosol] + H+ [extracellular space] => H+ [cytosol] + Sodium [extracellular space]
   Genes: nhaC or HMPREF0581_RS04965 or mnhG or HMPREF0581_RS04960 or HMPREF0581_RS05020

25. Ammonia reversible transport
   Ammonium [extracellular space] <=> Ammonium [cytosol]
   Genes: none (spontaneous)

26. NMN transport via NMN glycohydrolase, EC 3.2.2.14
   H2O [cytosol] + NMN [extracellular space] => H+ [cytosol] + Nicotinamide [cytosol] + Alpha-D-Ribose 5-phosphate [cytosol]

27. NO transport (diffusion)
   Nitric oxide [extracellular space] <=> Nitric oxide [cytosol]

28. O2 transport  diffusion
   O2 [extracellular space] <=> O2 [cytosol]
   Genes: none (spontaneous)

29. Pantothenate reversible transport via proton symport
   H+ [extracellular space] + (R)-Pantothenate [extracellular space] <=> H+ [cytosol] + (R)-Pantothenate [cytosol]

30. Putrescine/ornithine antiporter
   Ornithine [cytosol] + Putrescine [extracellular space] <=> Putrescine [cytosol] + Ornithine [extracellular space]

31. L-serine via sodium symport
   Sodium [extracellular space] + L-Serine [extracellular space] => Sodium [cytosol] + L-Serine [cytosol]
   Genes: WP_084645372.1

32. L-threonine  via sodium symport
   Sodium [extracellular space] + L-Threonine [extracellular space] => Sodium [cytosol] + L-Threonine [cytosol]
   Genes: WP_084645372.1

33. Uracil transport via facilated diffusion
   Uracil [extracellular space] <=> Uracil [cytosol]
   Genes: HMPREF0581_RS04920

Subsystem: Transport, extracellular